Pathway: Biosynthesis of cofactors - Aeromonas simiae (part 1 of 2)
KEGG pathway asim01240
Organism: Aeromonas simiae (Prokaryotes > Bacteria > other Gammaproteobacteria > Aeromonas)
Derived from the reference map by orthology, which does not show that the pathway is active here.
Class: Pathway map

## Heme biosynthesis, plants and bacteria, glutamate => heme (module M00121, complete in this genome)
(1) L-Glutamate => L-Glutamyl-tRNA(Glu). tRNA(Glu) + L-Glutamate + ATP <=> L-Glutamyl-tRNA(Glu) + Diphosphate + AMP (R05578, EC 6.1.1.17). Catalysed by glutamyl-tRNA synthetase: gltX (FE240_02730).
(2) L-Glutamyl-tRNA(Glu) => (S)-4-Amino-5-oxopentanoate. L-Glutamyl-tRNA(Glu) + NADPH + H+ <=> (S)-4-Amino-5-oxopentanoate + tRNA(Glu) + NADP+ (R04109, EC 1.2.1.70). Catalysed by glutamyl-tRNA reductase: hemA (FE240_13885).
(3) (S)-4-Amino-5-oxopentanoate => 5-Aminolevulinate. 5-Aminolevulinate <=> (S)-4-Amino-5-oxopentanoate (R02272, EC 5.4.3.8). Catalysed by glutamate-1-semialdehyde 2,1-aminomutase: hemL (FE240_03790), FE240_05755.
(4) 5-Aminolevulinate => Porphobilinogen. 2 5-Aminolevulinate <=> Porphobilinogen + 2 H2O (R00036, EC 4.2.1.24). Catalysed by porphobilinogen synthase: hemB (FE240_18760).
(5) Porphobilinogen => Hydroxymethylbilane. 4 Porphobilinogen + H2O <=> Hydroxymethylbilane + 4 Ammonia (R00084, EC 2.5.1.61). Catalysed by hydroxymethylbilane synthase: hemC (FE240_00130).
(6) Hydroxymethylbilane => Uroporphyrinogen III. Hydroxymethylbilane <=> Uroporphyrinogen III + H2O (R03165, EC 4.2.1.75). Catalysed by uroporphyrinogen-III synthase: FE240_00125.
(7) Uroporphyrinogen III => Coproporphyrinogen III. Uroporphyrinogen III <=> Coproporphyrinogen III + 4 CO2 (R03197, EC 4.1.1.37). Catalysed by uroporphyrinogen decarboxylase: hemE (FE240_13740).
(8) Coproporphyrinogen III => Protoporphyrinogen IX. Coproporphyrinogen III + Oxygen <=> Protoporphyrinogen IX + 2 CO2 + 2 H2O (R03220, EC 1.3.3.3). Catalysed by coproporphyrinogen III oxidase: hemF (FE240_16445). Alternatively: Coproporphyrinogen III + 2 S-Adenosyl-L-methionine <=> Protoporphyrinogen IX + 2 CO2 + 2 L-Methionine + 2 5'-Deoxyadenosine (R06895, EC 1.3.98.3). Catalysed by oxygen-independent coproporphyrinogen III oxidase: hemN (FE240_16420).
(9) Protoporphyrinogen IX => Protoporphyrin. Protoporphyrinogen IX + 3 Quinone <=> Protoporphyrin + 3 Hydroquinone (R09489, EC 1.3.5.3). Catalysed by menaquinone-dependent protoporphyrinogen oxidase: hemG (FE240_18460).
(10) Protoporphyrin => Heme. Protoporphyrin + Fe2+ <=> Heme + 2 H+ (R00310, EC 4.98.1.1). Catalysed by protoporphyrin/coproporphyrin ferrochelatase: FE240_10385.

## Riboflavin biosynthesis, plants and bacteria, GTP => riboflavin/FMN/FAD (module M00125, complete in this genome)
(1) GTP => 2,5-Diamino-6-(5-phospho-D-ribosylamino)pyrimidin-4(3H)-one. GTP + 4 H2O <=> Formate + 2,5-Diamino-6-(5-phospho-D-ribosylamino)pyrimidin-4(3H)-one + 2 Orthophosphate (R00425, EC 3.5.4.25). Catalysed by GTP cyclohydrolase II: ribA (FE240_10620); 3,4-dihydroxy 2-butanone 4-phosphate synthase / GTP cyclohydrolase II: FE240_04195.
(2) 2,5-Diamino-6-(5-phospho-D-ribosylamino)pyrimidin-4(3H)-one => 5-Amino-6-(5'-phosphoribosylamino)uracil. 2,5-Diamino-6-(5-phospho-D-ribosylamino)pyrimidin-4(3H)-one + H2O <=> 5-Amino-6-(5'-phosphoribosylamino)uracil + Ammonia (R03459, EC 3.5.4.26). Catalysed by diaminohydroxyphosphoribosylaminopyrimidine deaminase / 5-amino-6-(5-phosphoribosylamino)uracil reductase: ribD (FE240_04185).
(3) 5-Amino-6-(5'-phosphoribosylamino)uracil => 5-Amino-6-(5'-phospho-D-ribitylamino)uracil. 5-Amino-6-(5'-phospho-D-ribitylamino)uracil + NADP+ <=> 5-Amino-6-(5'-phosphoribosylamino)uracil + NADPH + H+ (R03458, EC 1.1.1.193). Catalysed by diaminohydroxyphosphoribosylaminopyrimidine deaminase / 5-amino-6-(5-phosphoribosylamino)uracil reductase: ribD.
(4) 5-Amino-6-(5'-phospho-D-ribitylamino)uracil => 5-Amino-6-(1-D-ribitylamino)uracil. 5-Amino-6-(5'-phospho-D-ribitylamino)uracil + H2O <=> 5-Amino-6-(1-D-ribitylamino)uracil + Orthophosphate (R07280, EC 3.1.3.104). Catalysed by FMN hydrolase / 5-amino-6-(5-phospho-D-ribitylamino)uracil phosphatase: FE240_00175.
(5) New starting compound: D-Ribulose 5-phosphate => L-3,4-Dihydroxybutan-2-one 4-phosphate. D-Ribulose 5-phosphate <=> L-3,4-Dihydroxybutan-2-one 4-phosphate + Formate (R07281, EC 4.1.99.12). Catalysed by 3,4-dihydroxy 2-butanone 4-phosphate synthase: ribB (FE240_05150); 3,4-dihydroxy 2-butanone 4-phosphate synthase / GTP cyclohydrolase II: FE240_04195.
(6) 5-Amino-6-(1-D-ribitylamino)uracil + L-3,4-Dihydroxybutan-2-one 4-phosphate => 6,7-Dimethyl-8-(D-ribityl)lumazine. 5-Amino-6-(1-D-ribitylamino)uracil + L-3,4-Dihydroxybutan-2-one 4-phosphate <=> 6,7-Dimethyl-8-(D-ribityl)lumazine + 2 H2O + Orthophosphate (R04457, EC 2.5.1.78). Catalysed by 6,7-dimethyl-8-ribityllumazine synthase: ribE (FE240_04200).
(7) 6,7-Dimethyl-8-(D-ribityl)lumazine => Riboflavin. 2 6,7-Dimethyl-8-(D-ribityl)lumazine <=> Riboflavin + 5-Amino-6-(1-D-ribitylamino)uracil (R00066, EC 2.5.1.9). Catalysed by riboflavin synthase: FE240_04190, FE240_07835.
(8) Riboflavin => FMN. ATP + Riboflavin <=> ADP + FMN (R00549, EC 2.7.1.26). Catalysed by riboflavin kinase / FMN adenylyltransferase: ribF (FE240_15970).
(9) FMN => FAD. ATP + FMN <=> Diphosphate + FAD (R00161, EC 2.7.7.2). Catalysed by riboflavin kinase / FMN adenylyltransferase: ribF.

## Menaquinone biosynthesis, chorismate (+ polyprenyl-PP) => menaquinol (module M00116, complete in this genome)
(1) Chorismate <=> Isochorismate (R01717, EC 5.4.4.2). Catalysed by menaquinone-specific isochorismate synthase: FE240_15835.
(2) Isochorismate => 2-Succinyl-5-enolpyruvyl-6-hydroxy-3-cyclohexene-1-carboxylate. Isochorismate + 2-Oxoglutarate <=> 2-Succinyl-5-enolpyruvyl-6-hydroxy-3-cyclohexene-1-carboxylate + CO2 (R08165, EC 2.2.1.9). Catalysed by 2-succinyl-5-enolpyruvyl-6-hydroxy-3-cyclohexene-1-carboxylate synthase: FE240_15840.
(3) 2-Succinyl-5-enolpyruvyl-6-hydroxy-3-cyclohexene-1-carboxylate => (1R,6R)-6-Hydroxy-2-succinylcyclohexa-2,4-diene-1-carboxylate. 2-Succinyl-5-enolpyruvyl-6-hydroxy-3-cyclohexene-1-carboxylate <=> (1R,6R)-6-Hydroxy-2-succinylcyclohexa-2,4-diene-1-carboxylate + Pyruvate (R08166, EC 4.2.99.20). Catalysed by 2-succinyl-6-hydroxy-2,4-cyclohexadiene-1-carboxylate synthase: menH (FE240_15845).
(4) (1R,6R)-6-Hydroxy-2-succinylcyclohexa-2,4-diene-1-carboxylate => 2-Succinylbenzoate. 2-Succinylbenzoate + H2O <=> (1R,6R)-6-Hydroxy-2-succinylcyclohexa-2,4-diene-1-carboxylate (R04031, EC 4.2.1.113). Catalysed by o-succinylbenzoate synthase: menC (FE240_15855).
(5) 2-Succinylbenzoate => 2-Succinylbenzoyl-CoA. ATP + 2-Succinylbenzoate + CoA <=> AMP + Diphosphate + 2-Succinylbenzoyl-CoA (R04030, EC 6.2.1.26). Catalysed by o-succinylbenzoate---CoA ligase: menE (FE240_15860).
(6) 2-Succinylbenzoyl-CoA => 1,4-Dihydroxy-2-naphthoyl-CoA. 2-Succinylbenzoyl-CoA <=> 1,4-Dihydroxy-2-naphthoyl-CoA + H2O (R07263, EC 4.1.3.36). Catalysed by naphthoate synthase: menB (FE240_15850).
(7) 1,4-Dihydroxy-2-naphthoyl-CoA => 1,4-Dihydroxy-2-naphthoate. 1,4-Dihydroxy-2-naphthoyl-CoA + H2O <=> 1,4-Dihydroxy-2-naphthoate + CoA (R07262, EC 3.1.2.28). Catalysed by 1,4-dihydroxy-2-naphthoyl-CoA hydrolase: FE240_09655.
(8) 1,4-Dihydroxy-2-naphthoate + all-trans-Polyprenyl diphosphate => Demethylmenaquinol. all-trans-Polyprenyl diphosphate + 1,4-Dihydroxy-2-naphthoate <=> Demethylmenaquinol + Diphosphate + CO2 (R10757, EC 2.5.1.74). Catalysed by 1,4-dihydroxy-2-naphthoate polyprenyltransferase: FE240_15830.
(9) Demethylmenaquinol => Menaquinol. Demethylmenaquinol + S-Adenosyl-L-methionine <=> Menaquinol + S-Adenosyl-L-homocysteine (R09736, EC 2.1.1.163). Catalysed by demethylmenaquinone methyltransferase / 2-methoxy-6-polyprenyl-1,4-benzoquinol methylase: ubiE (FE240_18725).

## Ubiquinone biosynthesis, prokaryotes, chorismate (+ polyprenyl-PP) => ubiquinol (module M00117, complete in this genome)
(1) Chorismate <=> 4-Hydroxybenzoate. 4-Hydroxybenzoate + Pyruvate <=> Chorismate (R01302, EC 4.1.3.40). Catalysed by chorismate lyase: FE240_17460.
(2) 4-Hydroxybenzoate + all-trans-Polyprenyl diphosphate => 4-Hydroxy-3-polyprenylbenzoate. all-trans-Polyprenyl diphosphate + 4-Hydroxybenzoate <=> 4-Hydroxy-3-polyprenylbenzoate + Diphosphate (R05000, EC 2.5.1.39). Catalysed by 4-hydroxybenzoate polyprenyltransferase: FE240_17455.
(3) 4-Hydroxy-3-polyprenylbenzoate => 2-Polyprenylphenol. 2-Polyprenylphenol + CO2 <=> 4-Hydroxy-3-polyprenylbenzoate (R04985, EC 4.1.1.98). Catalysed by 4-hydroxy-3-polyprenylbenzoate decarboxylase: ubiD (FE240_18075); flavin prenyltransferase: FE240_04675.
(4) 2-Polyprenylphenol => 2-Polyprenyl-6-hydroxyphenol. 2-Polyprenylphenol + NADPH + H+ + Oxygen <=> 2-Polyprenyl-6-hydroxyphenol + NADP+ + H2O (R08768, EC 1.14.13.240). Catalysed by 2-polyprenylphenol 6-hydroxylase: FE240_10120.
(5) 2-Polyprenyl-6-hydroxyphenol => 2-Polyprenyl-6-methoxyphenol. 2-Polyprenyl-6-hydroxyphenol + S-Adenosyl-L-methionine <=> 2-Polyprenyl-6-methoxyphenol + S-Adenosyl-L-homocysteine (R08769, EC 2.1.1.222). Catalysed by 2-polyprenyl-6-hydroxyphenyl methylase / 3-demethylubiquinone-9 3-methyltransferase: ubiG (FE240_08565).
(6) 2-Polyprenyl-6-methoxyphenol => 2-Methoxy-6-all-trans-polyprenyl-1,4-benzoquinol. 2-Polyprenyl-6-methoxyphenol + Oxygen <=> 2-Methoxy-6-all-trans-polyprenyl-1,4-benzoquinol + H2O (R12658, EC 1.14.13.-). Catalysed by 2-octaprenyl-6-methoxyphenol hydroxylase: ubiH (FE240_10125).
(7) 2-Methoxy-6-all-trans-polyprenyl-1,4-benzoquinol => 5-Methoxy-2-methyl-3-(all-trans-polyprenyl)benzene-1,4-diol. S-Adenosyl-L-methionine + 2-Methoxy-6-all-trans-polyprenyl-1,4-benzoquinol <=> S-Adenosyl-L-homocysteine + 5-Methoxy-2-methyl-3-(all-trans-polyprenyl)benzene-1,4-diol (R09737, EC 2.1.1.201). Catalysed by demethylmenaquinone methyltransferase / 2-methoxy-6-polyprenyl-1,4-benzoquinol methylase: ubiE.
(8) 5-Methoxy-2-methyl-3-(all-trans-polyprenyl)benzene-1,4-diol => 3-Demethylubiquinol. 5-Methoxy-2-methyl-3-(all-trans-polyprenyl)benzene-1,4-diol + Reduced acceptor + Oxygen <=> 3-Demethylubiquinol + Acceptor + H2O (R12067, EC 1.14.99.60). Catalysed by 3-demethoxyubiquinol 3-hydroxylase: ubiF (FE240_03140).
(9) 3-Demethylubiquinol => Ubiquinol. S-Adenosyl-L-methionine + 3-Demethylubiquinol <=> S-Adenosyl-L-homocysteine + Ubiquinol (R12657, EC 2.1.1.64). Catalysed by 2-polyprenyl-6-hydroxyphenyl methylase / 3-demethylubiquinone-9 3-methyltransferase: ubiG.

## Thiamine biosynthesis, prokaryotes, AIR (+ DXP/tyrosine) => TMP/TPP (module M00127, complete in this genome)
(1) Sulfur-carrier protein => Adenylyl-[sulfur-carrier protein]. Sulfur-carrier protein + ATP <=> Adenylyl-[sulfur-carrier protein] + Diphosphate (R07459, EC 2.7.7.73). Catalysed by sulfur carrier protein ThiS adenylyltransferase: FE240_00775.
(2) Adenylyl-[sulfur-carrier protein] => Thiocarboxy-[sulfur-carrier protein]. [Enzyme]-S-sulfanylcysteine + Adenylyl-[sulfur-carrier protein] + Reduced acceptor <=> AMP + Thiocarboxy-[sulfur-carrier protein] + [Enzyme]-cysteine + Acceptor (R07461, EC 2.8.1.4). Catalysed by tRNA uracil 4-sulfurtransferase: thiI (FE240_10910).
(3) New starting compound: L-Tyrosine => Iminoglycine. L-Tyrosine + S-Adenosyl-L-methionine + Reduced acceptor <=> Iminoglycine + 4-Cresol + 5'-Deoxyadenosine + L-Methionine + Acceptor (R10246, EC 4.1.99.19). Catalysed by 2-iminoacetate synthase: thiH (FE240_00790).
(4) 1-Deoxy-D-xylulose 5-phosphate + Iminoglycine + Thiocarboxy-[sulfur-carrier protein] => 2-[(2R,5Z)-2-Carboxy-4-methylthiazol-5(2H)-ylidene]ethyl phosphate. 1-Deoxy-D-xylulose 5-phosphate + Iminoglycine + Thiocarboxy-[sulfur-carrier protein] <=> 2-[(2R,5Z)-2-Carboxy-4-methylthiazol-5(2H)-ylidene]ethyl phosphate + Sulfur-carrier protein + 2 H2O (R10247, EC 2.8.1.10). Catalysed by thiazole synthase: FE240_00785.
(5) 2-[(2R,5Z)-2-Carboxy-4-methylthiazol-5(2H)-ylidene]ethyl phosphate => 2-(2-Carboxy-4-methylthiazol-5-yl)ethyl phosphate. Reaction R09977. No gene is listed for this step.
(6) New starting compound: Aminoimidazole ribotide => 4-Amino-2-methyl-5-(phosphooxymethyl)pyrimidine. Aminoimidazole ribotide + S-Adenosyl-L-methionine <=> 4-Amino-2-methyl-5-(phosphooxymethyl)pyrimidine + 5'-Deoxyadenosine + L-Methionine + Formate + CO (R03472, EC 4.1.99.17). Catalysed by phosphomethylpyrimidine synthase: thiC (FE240_00765).
(7) 4-Amino-2-methyl-5-(phosphooxymethyl)pyrimidine => 4-Amino-5-hydroxymethyl-2-methylpyrimidine diphosphate. ATP + 4-Amino-2-methyl-5-(phosphooxymethyl)pyrimidine <=> ADP + 4-Amino-5-hydroxymethyl-2-methylpyrimidine diphosphate (R04509, EC 2.7.4.7). Catalysed by hydroxymethylpyrimidine kinase / phosphomethylpyrimidine kinase / thiamine-phosphate diphosphorylase: thiE (FE240_00770).
(8) 4-Amino-5-hydroxymethyl-2-methylpyrimidine diphosphate + 2-(2-Carboxy-4-methylthiazol-5-yl)ethyl phosphate => Thiamin monophosphate. 4-Amino-5-hydroxymethyl-2-methylpyrimidine diphosphate + 2-(2-Carboxy-4-methylthiazol-5-yl)ethyl phosphate <=> Thiamin monophosphate + Diphosphate + CO2 (R10712, EC 2.5.1.3). Catalysed by hydroxymethylpyrimidine kinase / phosphomethylpyrimidine kinase / thiamine-phosphate diphosphorylase: thiE.
(9) Thiamin monophosphate => Thiamin diphosphate. ATP + Thiamin monophosphate <=> ADP + Thiamin diphosphate (R00617, EC 2.7.4.16). Catalysed by thiamine-monophosphate kinase: thiL (FE240_04210).

## Siroheme biosynthesis, glutamyl-tRNA => siroheme (module M00846, complete in this genome)
(1) L-Glutamyl-tRNA(Glu) => (S)-4-Amino-5-oxopentanoate. Reaction R04109 (hemA), as in step 2 of module M00121.
(2) (S)-4-Amino-5-oxopentanoate => 5-Aminolevulinate. Reaction R02272 (hemL, FE240_05755), as in step 3 of module M00121.
(3) 5-Aminolevulinate => Porphobilinogen. Reaction R00036 (hemB), as in step 4 of module M00121.
(4) Porphobilinogen => Hydroxymethylbilane. Reaction R00084 (hemC), as in step 5 of module M00121.
(5) Hydroxymethylbilane => Uroporphyrinogen III. Reaction R03165 (FE240_00125), as in step 6 of module M00121.
(6) Uroporphyrinogen III => Precorrin 2. 2 S-Adenosyl-L-methionine + Uroporphyrinogen III <=> 2 S-Adenosyl-L-homocysteine + Precorrin 2 (R03194, EC 2.1.1.107). Catalysed by uroporphyrin-III C-methyltransferase / precorrin-2 dehydrogenase / sirohydrochlorin ferrochelatase: cobA (FE240_04560), cobA (FE240_16695); uroporphyrin-III C-methyltransferase: FE240_00120.
(7) Precorrin 2 => Sirohydrochlorin. Precorrin 2 + NAD+ <=> Sirohydrochlorin + NADH + H+ (R03947, EC 1.3.1.76). Catalysed by uroporphyrin-III C-methyltransferase / precorrin-2 dehydrogenase / sirohydrochlorin ferrochelatase: cobA.
(8) Sirohydrochlorin => Siroheme. Siroheme + 2 H+ <=> Fe2+ + Sirohydrochlorin (R02864, EC 4.99.1.4). Catalysed by uroporphyrin-III C-methyltransferase / precorrin-2 dehydrogenase / sirohydrochlorin ferrochelatase: cobA.

## Ubiquinone biosynthesis, O2-independent, prokaryotes, chorismate (+ polyprenyl-PP) => ubiquinol (module M00989, complete in this genome)
(1) Chorismate <=> 4-Hydroxybenzoate. Reaction R01302 (FE240_17460), as in step 1 of module M00117.
(2) 4-Hydroxybenzoate + all-trans-Polyprenyl diphosphate => 4-Hydroxy-3-polyprenylbenzoate. Reaction R05000 (FE240_17455), as in step 2 of module M00117.
(3) 4-Hydroxy-3-polyprenylbenzoate => 2-Polyprenylphenol. Reaction R04985 (ubiD, FE240_04675), as in step 3 of module M00117.
(4) 2-Polyprenylphenol => 2-Polyprenyl-6-hydroxyphenol. 2-Polyprenylphenol + Prephenate + Acceptor <=> 2-Polyprenyl-6-hydroxyphenol + Phenylpyruvate + CO2 + Reduced acceptor (R13439, EC 1.97.1.15). Catalysed by 2-(all-trans-polyprenyl)phenol 6-hydroxylase (prephenate) UbiU: FE240_12510; 2-(all-trans-polyprenyl)phenol 6-hydroxylase (prephenate) UbiV: FE240_12515.
(5) 2-Polyprenyl-6-hydroxyphenol => 2-Polyprenyl-6-methoxyphenol. Reaction R08769 (ubiG), as in step 5 of module M00117.
(6) 2-Polyprenyl-6-methoxyphenol => 2-Methoxy-6-all-trans-polyprenyl-1,4-benzoquinol. 2-Polyprenyl-6-methoxyphenol + Prephenate + Acceptor <=> 2-Methoxy-6-all-trans-polyprenyl-1,4-benzoquinol + Phenylpyruvate + CO2 + Reduced acceptor (R13440, EC 1.97.1.15). Catalysed by 2-(all-trans-polyprenyl)phenol 6-hydroxylase (prephenate) UbiU: FE240_12510; 2-(all-trans-polyprenyl)phenol 6-hydroxylase (prephenate) UbiV: FE240_12515.
(7) 2-Methoxy-6-all-trans-polyprenyl-1,4-benzoquinol => 5-Methoxy-2-methyl-3-(all-trans-polyprenyl)benzene-1,4-diol. Reaction R09737 (ubiE), as in step 7 of module M00117.
(8) 5-Methoxy-2-methyl-3-(all-trans-polyprenyl)benzene-1,4-diol => 3-Demethylubiquinol. 5-Methoxy-2-methyl-3-(all-trans-polyprenyl)benzene-1,4-diol + Prephenate + Acceptor <=> 3-Demethylubiquinol + Phenylpyruvate + CO2 + Reduced acceptor (R13441, EC 1.97.1.15). Catalysed by 2-(all-trans-polyprenyl)phenol 6-hydroxylase (prephenate) UbiU: FE240_12510; 2-(all-trans-polyprenyl)phenol 6-hydroxylase (prephenate) UbiV: FE240_12515.
(9) 3-Demethylubiquinol => Ubiquinol. Reaction R12657 (ubiG), as in step 9 of module M00117.

## Tetrahydrofolate biosynthesis, GTP => THF (module M00126, complete in this genome)
(1) GTP => Formamidopyrimidine nucleoside triphosphate. GTP + H2O <=> Formamidopyrimidine nucleoside triphosphate (R00428, EC 3.5.4.16). Catalysed by GTP cyclohydrolase IA: folE (FE240_09835).
(2) Formamidopyrimidine nucleoside triphosphate => 2,5-Diaminopyrimidine nucleoside triphosphate. Formamidopyrimidine nucleoside triphosphate + H2O <=> 2,5-Diaminopyrimidine nucleoside triphosphate + Formate (R05046, EC 3.5.4.16). Catalysed by GTP cyclohydrolase IA: folE.
(3) 2,5-Diaminopyrimidine nucleoside triphosphate <=> 2,5-Diamino-6-(5'-triphosphoryl-3',4'-trihydroxy-2'-oxopentyl)-amino-4-oxopyrimidine (R05048, EC 3.5.4.16). Catalysed by GTP cyclohydrolase IA: folE.
(4) 2,5-Diamino-6-(5'-triphosphoryl-3',4'-trihydroxy-2'-oxopentyl)-amino-4-oxopyrimidine => 7,8-Dihydroneopterin 3'-triphosphate. 7,8-Dihydroneopterin 3'-triphosphate + H2O <=> 2,5-Diamino-6-(5'-triphosphoryl-3',4'-trihydroxy-2'-oxopentyl)-amino-4-oxopyrimidine (R04639, EC 3.5.4.16). Catalysed by GTP cyclohydrolase IA: folE.
(5) 7,8-Dihydroneopterin 3'-triphosphate => Dihydroneopterin phosphate. Reaction R04638. No gene is listed for this step.
(6) Dihydroneopterin phosphate => 7,8-Dihydroneopterin. Reaction R04621. No gene is listed for this step.
  Alternative to steps 5-6: 7,8-Dihydroneopterin 3'-triphosphate => 7,8-Dihydroneopterin. 7,8-Dihydroneopterin 3'-triphosphate + 3 H2O <=> 7,8-Dihydroneopterin + 3 Orthophosphate (R04620, EC 3.1.3.1). Catalysed by alkaline phosphatase: FE240_09595, FE240_09600.
(7) 7,8-Dihydroneopterin => 6-(Hydroxymethyl)-7,8-dihydropterin. 7,8-Dihydroneopterin <=> Glycolaldehyde + 6-(Hydroxymethyl)-7,8-dihydropterin (R03504, EC 4.1.2.25). Catalysed by 7,8-dihydroneopterin aldolase/epimerase/oxygenase: folB (FE240_02445).
(8) 6-(Hydroxymethyl)-7,8-dihydropterin => 6-Hydroxymethyl-7,8-dihydropterin diphosphate. ATP + 6-(Hydroxymethyl)-7,8-dihydropterin <=> AMP + 6-Hydroxymethyl-7,8-dihydropterin diphosphate (R03503, EC 2.7.6.3). Catalysed by 2-amino-4-hydroxy-6-hydroxymethyldihydropteridine diphosphokinase: FE240_02170, folK (FE240_02440), folK (FE240_04710).
(9) From the product of step 7: 6-(Hydroxymethyl)-7,8-dihydropterin => Dihydropteroate. 6-(Hydroxymethyl)-7,8-dihydropterin + 4-Aminobenzoate <=> Dihydropteroate + H2O (R03066, EC 2.5.1.15). Catalysed by dihydropteroate synthase: folP (FE240_02885).
(10) From the product of step 8: 6-Hydroxymethyl-7,8-dihydropterin diphosphate => Dihydropteroate. 6-Hydroxymethyl-7,8-dihydropterin diphosphate + 4-Aminobenzoate <=> Diphosphate + Dihydropteroate (R03067, EC 2.5.1.15). Catalysed by dihydropteroate synthase: folP.
(11) Dihydropteroate => Dihydrofolate. ATP + Dihydropteroate + L-Glutamate <=> ADP + Orthophosphate + Dihydrofolate (R02237, EC 6.3.2.12, 6.3.2.17). Catalysed by dihydrofolate synthase / folylpolyglutamate synthase: folC (FE240_07775).
(12) Dihydrofolate <=> Tetrahydrofolate. Tetrahydrofolate + NAD+ <=> Dihydrofolate + NADH + H+ (R00936, EC 1.5.1.3). Catalysed by dihydrofolate reductase: folA (FE240_01430). Alternatively: Tetrahydrofolate + NADP+ <=> Dihydrofolate + NADPH + H+ (R00939, EC 1.5.1.3). Catalysed by dihydrofolate reductase: folA.

## Pyridoxal phosphate biosynthesis, erythrose-4P => pyridoxal-P (module M00124, complete in this genome)
(1) D-Erythrose 4-phosphate <=> 4-Phospho-D-erythronate. D-Erythrose 4-phosphate + NAD+ + H2O <=> 4-Phospho-D-erythronate + NADH + H+ (R01825, EC 1.2.1.72). Catalysed by D-erythrose 4-phosphate dehydrogenase: FE240_13140.
(2) 4-Phospho-D-erythronate <=> 2-Oxo-3-hydroxy-4-phosphobutanoate. 4-Phospho-D-erythronate + NAD+ <=> 2-Oxo-3-hydroxy-4-phosphobutanoate + NADH + H+ (R04210, EC 1.1.1.290). Catalysed by erythronate-4-phosphate dehydrogenase: FE240_07750.
(3) 2-Oxo-3-hydroxy-4-phosphobutanoate <=> O-Phospho-4-hydroxy-L-threonine. O-Phospho-4-hydroxy-L-threonine + 2-Oxoglutarate <=> 2-Oxo-3-hydroxy-4-phosphobutanoate + L-Glutamate (R05085, EC 2.6.1.52). Catalysed by phosphoserine aminotransferase: serC (FE240_09150).
(4) O-Phospho-4-hydroxy-L-threonine => 2-Amino-3-oxo-4-phosphonooxybutyrate. O-Phospho-4-hydroxy-L-threonine + NAD+ <=> 2-Amino-3-oxo-4-phosphonooxybutyrate + NADH + H+ (R05681, EC 1.1.1.262). Catalysed by 4-hydroxythreonine-4-phosphate dehydrogenase: pdxA (FE240_01450).
(5) 2-Amino-3-oxo-4-phosphonooxybutyrate => 3-Amino-2-oxopropyl phosphate. 2-Amino-3-oxo-4-phosphonooxybutyrate <=> 3-Amino-2-oxopropyl phosphate + CO2 (R07406, EC 1.1.1.262). Catalysed by 4-hydroxythreonine-4-phosphate dehydrogenase: pdxA.
(6) 3-Amino-2-oxopropyl phosphate => Pyridoxine phosphate. 3-Amino-2-oxopropyl phosphate + 1-Deoxy-D-xylulose 5-phosphate <=> Pyridoxine phosphate + Orthophosphate + 2 H2O (R05838, EC 2.6.99.2). Catalysed by pyridoxine 5-phosphate synthase: pdxJ (FE240_13505).
(7) Pyridoxine phosphate => Pyridoxal phosphate. Pyridoxine phosphate + Oxygen <=> Hydrogen peroxide + Pyridoxal phosphate (R00278, EC 1.4.3.5). Catalysed by pyridoxamine 5'-phosphate oxidase: pdxH (FE240_06110).

## De novo pyrimidine biosynthesis, glutamine (+ PRPP) => UMP (module M00051, complete in this genome)
(1) L-Glutamine => Carbamoyl phosphate. 2 ATP + L-Glutamine + HCO3- + H2O <=> 2 ADP + Orthophosphate + L-Glutamate + Carbamoyl phosphate (R00575, EC 6.3.5.5). Catalysed by carbamoyl-phosphate synthase large subunit: carB (FE240_11235); carbamoyl-phosphate synthase small subunit: carA (FE240_11240).
(2) Carbamoyl phosphate => N-Carbamoyl-L-aspartate. Carbamoyl phosphate + L-Aspartate <=> Orthophosphate + N-Carbamoyl-L-aspartate (R01397, EC 2.1.3.2). Catalysed by aspartate carbamoyltransferase catalytic subunit: pyrB (FE240_15350); aspartate carbamoyltransferase regulatory subunit: FE240_15355.
(3) N-Carbamoyl-L-aspartate => (S)-Dihydroorotate. (S)-Dihydroorotate + H2O <=> N-Carbamoyl-L-aspartate (R01993, EC 3.5.2.3). Catalysed by dihydroorotase: FE240_09455.
